One subsystem of akk_GCF_018847135.1 (Zhangjyfree/fast-mic-manuscript), a genome-scale metabolic model of an organism or community that the file does not name: 6 reactions and 3 genes.

reaction | equation | compartment | EC | gene rule | PMID
Succinyl-CoA:glycine C-succinyl-transferase(decarboxylating) | H+ + Glycine + Succinyl-CoA => CO2 + 5-Aminolevulinate + CoA | cytosol | 2.3.1.37 | NZ_CP072025_1_1475 | -
5-aminolevulinate hydro-lyase (adding 5-aminolevulinate and cyclizing; porphobilinogen-forming) | 2 5-Aminolevulinate => 2 H2O + H+ + Porphobilinogen | cytosol | 4.2.1.24 | NZ_CP072025_1_1989 | -
porphobilinogen:(4-[2-carboxyethyl]-3-[carboxymethyl]pyrrol-2-yl)methyltransferase (hydrolysing) | H2O + 4 Porphobilinogen => 4 NH3 + Hydroxymethylbilane | cytosol | 2.5.1.61 | - | -
Hydroxymethylbilane hydro-lyase(cyclizing) | Hydroxymethylbilane <=> H2O + UroporphyrinogenIII | cytosol | 4.2.1.75 | NZ_CP072025_1_1044 | -
Succinyl-CoA:glycine C-succinyl-transferase(decarboxylating) | Glycine + Succinyl-CoA <=> CoA + 2-Amino-3-oxoadipate | cytosol | 2.3.1.37 | NZ_CP072025_1_1475 | -
Succinyl-CoA:glycine C-succinyl-transferase(decarboxylating) | H+ + 2-Amino-3-oxoadipate => CO2 + 5-Aminolevulinate | cytosol | 2.3.1.37 | NZ_CP072025_1_1475 | -

Subsystem: tetrapyrrole biosynthesis II (from glycine)